Unified Creole Potato Metabolic Model (oquinterol/GEMs-Phureja-Creole): ubiquinol-9 biosynthesis (eukaryotic)
Organism: an organism or community that the file does not name
3 reactions and 2 genes.
The model file names no subsystems; reactions are grouped by the subsystem or pathway that their identifiers have in BiGG, VMH, KEGG or MetaCyc, so a group may be only a fragment of its pathway.

reaction | equation | compartment | EC | gene rule | PMID
RXN-9278 | NADPH + O2 + H+ + Nonaprenyl-4-hydroxybenzoate <=> H2O + NADP + 3,4-dihydroxy-5-all-trans-nonaprenylbenzoate | m0 | 1.14.13.- | - | -
3-nonaprenyl-4,5-dihydroxybenzoate methyltransferase | S-Adenosyl-L-methionine + 3,4-dihydroxy-5-all-trans-nonaprenylbenzoate <=> S-Adenosyl-homocysteine + H+ + 3-(3,7,11,15,19,23-nonamethyltetracosa-2,6,10,14,18,22-hexaenyl) -4-hydroxy-5-methoxy-benzoic acid | m0 | 2.1.1.114 | g117545.t1 or g118833.t1 | -
RXN-9284 | H+ + 3-(3,7,11,15,19,23-nonamethyltetracosa-2,6,10,14,18,22-hexaenyl) -4-hydroxy-5-methoxy-benzoic acid <=> CO2 + 2-methoxy-6-(all-trans-nonaprenyl)phenol | m0 | 4.1.1.- | - | -